33029.14 (emmamglass/ProbioticsAndWomensHealth): Glyoxylate and dicarboxylate metabolism
Organism: Anaerococcus hydrogenalis
3 reactions and 6 genes.
The model file names no subsystems; reactions are grouped by the subsystem or pathway that their identifiers have in BiGG, VMH, KEGG or MetaCyc, so a group may be only a fragment of its pathway.
Gene identifiers with a prefix, such as fma:FMG_1246, appear to be sequence matches in KEGG and can belong to other species.

1. Phosphoglycolate Phosphatase, Glyoxysomal, EC 3.1.3.18
   2-Phosphoglycolate + H2O => Glycolate + Phosphate  (cytosol)
   Genes: fma:FMG_1246 or apr:Apre_1157 or apr:Apre_0156

2. (S)-2-Hydroxy-Acid Oxidase, EC 1.1.3.15
   O2 + Glycolate => Glyoxalate + H2O2  (cytosol)
   Genes: apr:Apre_1357

3. Nad+ Oxidoreductase, EC 1.17.1.9, 1.2.1.2
   NAD + Formate => NADH + CO2  (cytosol)
   Genes: tos:Theos_1375 or azc:AZC_3452

Genes: fma:FMG_1246, apr:Apre_1157, apr:Apre_0156, tos:Theos_1375, azc:AZC_3452, apr:Apre_1357